Taurine and hypotaurine metabolism in Streptomyces albus J1074
Subsystem of KEGG-1 (Salb-GEM), a genome-scale metabolic model of Streptomyces albus J1074. It holds 9 reactions and 11 genes.

1. acetyl-CoA:phosphate acetyltransferase, EC 2.3.1.8
   Orthophosphate + Acetyl-CoA <-> CoA + Acetyl phosphate  (system)
   Genes: WP_003950938.1
   Note: Included by getKEGGModelFromOrganism (using HMMs)

2. ATP:acetate phosphotransferase, EC 2.7.2.1, 2.7.2.15
   ATP + Acetate <-> ADP + Acetyl phosphate  (system)
   Genes: WP_003950937.1
   Note: Included by getKEGGModelFromOrganism (using HMMs)

3. L-alanine:NAD+ oxidoreductase (deaminating), EC 1.4.1.1
   H2O + NAD+ + L-Alanine <-> NADH + Ammonia + Pyruvate + H+  (system)
   Genes: WP_003947334.1
   Note: Included by getKEGGModelFromOrganism (using HMMs)

4. 3-Sulfo-L-alanine carboxy-lyase (taurine-forming), EC 4.1.1.15, 4.1.1.29
   L-Cysteate <-> CO2 + Taurine  (system)
   Genes: WP_003952231.1 or WP_015507974.1
   Note: Included by getKEGGModelFromOrganism (using HMMs)

5. taurine:2-oxoglutarate aminotransferase, EC 2.6.1.55
   2-Oxoglutarate + Taurine -> L-Glutamate + Sulfoacetaldehyde  (system)
   Genes: WP_003949605.1 or WP_003951150.1
   Note: Included by getKEGGModelFromOrganism (using HMMs)

6. L-glutamate:NAD+ oxidoreductase (deaminating), EC 1.4.1.2, 1.4.1.3
   H2O + NAD+ + L-Glutamate <-> NADH + Ammonia + 2-Oxoglutarate + H+  (system)
   Genes: WP_003950470.1
   Note: Included by getKEGGModelFromOrganism (using HMMs)

7. Taurine, 2-oxoglutarate:O2 oxidoreductase (sulfite-forming), EC 1.14.11.17
   Oxygen + 2-Oxoglutarate + Taurine <-> CO2 + Succinate + Sulfite + Aminoacetaldehyde  (system)
   Genes: WP_003946802.1
   Note: Included by getKEGGModelFromOrganism (using HMMs)

8. (5-L-glutamyl)-peptide:taurine 5-glutamyltransferase, EC 2.3.2.2
   Taurine + (5-L-Glutamyl)-peptide -> Peptide + 5-L-Glutamyl-taurine  (system)
   Genes: WP_015506814.1 or WP_003951869.1
   Note: Included by getKEGGModelFromOrganism (using HMMs)

9. 3-sulfino-L-alanine carboxy-lyase, EC 4.1.1.15, 4.1.1.29
   3-Sulfino-L-alanine <-> CO2 + Hypotaurine  (system)
   Genes: WP_003952231.1 or WP_015507974.1
   Note: Included by getKEGGModelFromOrganism (using HMMs)

Genes: WP_003950938.1, WP_003950470.1, WP_003950937.1, WP_003947334.1, WP_003952231.1, WP_015507974.1, WP_003949605.1, WP_003951150.1, WP_015506814.1, WP_003951869.1, WP_003946802.1